Transport, extracellular in Listeria monocytogenes
Subsystem of Listeria_monocytogenes_4a_L99 (opencobra/cobratoolbox), a genome-scale metabolic model of Listeria monocytogenes. It holds 147 reactions and 154 genes.

1. 1,2 diacylglycerol transport (extracellular to cytoplasm, n-C18:0)
   1,2-Diacyl-sn-glycerol (dioctadecanoyl, n-C18:0) [extracellular space] → 1,2-Diacyl-sn-glycerol (dioctadecanoyl, n-C18:0) [cytosol]

2. S-Propane-1,2-diol facilitated transport
   (S)-propane-1,2-diol [extracellular space] ⇌ (S)-propane-1,2-diol [cytosol]

3. Acetaldehyde Reversible Transport
   acetaldehyde [extracellular space] ⇌ acetaldehyde [cytosol]

4. N-Acetyl-D-glucosamine transport via PEP:Pyr PTS
   N-acetyl-D-glucosamine [extracellular space] + Phosphoenolpyruvate [cytosol] → N-acetyl-D-glucosamine 6-phosphate(2-) [cytosol] + pyruvate [cytosol]
   Genes: 565047.3.peg.1030

5. R acetoin diffusion
   (R)-Acetoin [extracellular space] ⇌ (R)-Acetoin [cytosol]

6. Acetate Reversible Transport via Proton Symport
   acetate [extracellular space] + H+ [extracellular space] ⇌ acetate [cytosol] + H+ [cytosol]

7. Adenosylcobalamin transport via ABC system
   Adenosylcobalamin [extracellular space] + ATP [cytosol] + H2O [cytosol] → Adenosylcobalamin [cytosol] + ADP [cytosol] + H+ [cytosol] + phosphate [cytosol]
   Genes: 565047.3.peg.1091

8. L-alanyl-L-aspartate transport via ABC system
   L-alanyl-L-aspartate [extracellular space] + ATP [cytosol] + H2O [cytosol] → ADP [cytosol] + L-alanyl-L-aspartate [cytosol] + H+ [cytosol] + phosphate [cytosol]
   Genes: 565047.3.peg.2285 or (565047.3.peg.2288 or 565047.3.peg.2120 or 565047.3.peg.160 or 565047.3.peg.173 or 565047.3.peg.2602) or 565047.3.peg.2284 or (565047.3.peg.2286 or 565047.3.peg.162 or 565047.3.peg.293)

9. L-alanyl-L-glutamine transport via ABC system
   L-alanyl-L-glutamine [extracellular space] + ATP [cytosol] + H2O [cytosol] → ADP [cytosol] + L-alanyl-L-glutamine [cytosol] + H+ [cytosol] + phosphate [cytosol]
   Genes: 565047.3.peg.2285 or (565047.3.peg.2288 or 565047.3.peg.2120 or 565047.3.peg.160 or 565047.3.peg.173 or 565047.3.peg.2602) or 565047.3.peg.2284 or (565047.3.peg.2286 or 565047.3.peg.162 or 565047.3.peg.293)

10. L-alanyl-L-glutamate transport via ABC system
   L-alanyl-L-glutamate [extracellular space] + ATP [cytosol] + H2O [cytosol] → ADP [cytosol] + L-alanyl-L-glutamate [cytosol] + H+ [cytosol] + phosphate [cytosol]
   Genes: 565047.3.peg.2285 or (565047.3.peg.2288 or 565047.3.peg.2120 or 565047.3.peg.160 or 565047.3.peg.173 or 565047.3.peg.2602) or 565047.3.peg.2284 or (565047.3.peg.2286 or 565047.3.peg.162 or 565047.3.peg.293)

11. L-alanylglycine transport via ABC system
   L-alanylglycine [extracellular space] + ATP [cytosol] + H2O [cytosol] → ADP [cytosol] + L-alanylglycine [cytosol] + H+ [cytosol] + phosphate [cytosol]
   Genes: 565047.3.peg.2285 or (565047.3.peg.2288 or 565047.3.peg.2120 or 565047.3.peg.160 or 565047.3.peg.173 or 565047.3.peg.2602) or 565047.3.peg.2284 or (565047.3.peg.2286 or 565047.3.peg.162 or 565047.3.peg.293)

12. L-alanyl-L-histidine transport via ABC system
   L-alanyl-L-histidine [extracellular space] + ATP [cytosol] + H2O [cytosol] → ADP [cytosol] + L-alanyl-L-histidine [cytosol] + H+ [cytosol] + phosphate [cytosol]
   Genes: 565047.3.peg.2285 or (565047.3.peg.2288 or 565047.3.peg.2120 or 565047.3.peg.160 or 565047.3.peg.173 or 565047.3.peg.2602) or 565047.3.peg.2284 or (565047.3.peg.2286 or 565047.3.peg.162 or 565047.3.peg.293)

13. L-alanyl-L-leucine transport via ABC system
   L-alanyl-L-leucine [extracellular space] + ATP [cytosol] + H2O [cytosol] → ADP [cytosol] + L-alanyl-L-leucine [cytosol] + H+ [cytosol] + phosphate [cytosol]
   Genes: 565047.3.peg.2285 or (565047.3.peg.2288 or 565047.3.peg.2120 or 565047.3.peg.160 or 565047.3.peg.173 or 565047.3.peg.2602) or 565047.3.peg.2284 or (565047.3.peg.2286 or 565047.3.peg.162 or 565047.3.peg.293)

14. L-alanyl-L-threonine transport via ABC system
   L-alanyl-L-threonine [extracellular space] + ATP [cytosol] + H2O [cytosol] → ADP [cytosol] + L-alanyl-L-threonine [cytosol] + H+ [cytosol] + phosphate [cytosol]
   Genes: 565047.3.peg.2285 or (565047.3.peg.2288 or 565047.3.peg.2120 or 565047.3.peg.160 or 565047.3.peg.173 or 565047.3.peg.2602) or 565047.3.peg.2284 or (565047.3.peg.2286 or 565047.3.peg.162 or 565047.3.peg.293)

15. L-Alanine Reversible Transport via Proton Symport
   L-alanine [extracellular space] + H+ [extracellular space] ⇌ L-alanine [cytosol] + H+ [cytosol]

16. Allatoin transport in via proton symport
   Allantoin [extracellular space] + H+ [extracellular space] ⇌ Allantoin [cytosol] + H+ [cytosol]
   Genes: 565047.3.peg.482

17. arbutin transport via PEP:Pyr PTS
   Arbutin [extracellular space] + Phosphoenolpyruvate [cytosol] → Arbutin 6-phosphate [cytosol] + pyruvate [cytosol]
   Genes: (565047.3.peg.1799 or 565047.3.peg.2784 or 565047.3.peg.27) and 565047.3.peg.1030 and 565047.3.peg.27 and 565047.3.peg.27

18. L-arabinose transport via ABC system, EC 3.6.3.17
   L-arabinose [extracellular space] + ATP [cytosol] + H2O [cytosol] → ADP [cytosol] + L-arabinose [cytosol] + H+ [cytosol] + phosphate [cytosol]
   Genes: 565047.3.peg.303 or (565047.3.peg.2085 and (565047.3.peg.2084 or 565047.3.peg.880) and (565047.3.peg.881 or 565047.3.peg.2086))

19. L-arganine reversible transport via proton symport
   L-argininium(1+) [extracellular space] + H+ [extracellular space] ⇌ L-argininium(1+) [cytosol] + H+ [cytosol]

20. arsenobetaine transport in via ABC system
   Arsenobetaine [extracellular space] + ATP [cytosol] + H2O [cytosol] → ADP [cytosol] + Arsenobetaine [cytosol] + H+ [cytosol] + phosphate [cytosol]
   Genes: (565047.3.peg.1044 or 565047.3.peg.1501) and 565047.3.peg.1042 and (565047.3.peg.1043 or 565047.3.peg.1501)

21. arsenobetaine transport in via proton symport
   Arsenobetaine [extracellular space] + H+ [extracellular space] ⇌ Arsenobetaine [cytosol] + H+ [cytosol]
   Genes: 565047.3.peg.2180

22. L-asparagine reversible transport via proton symport
   L-asparagine [extracellular space] + H+ [extracellular space] ⇌ L-asparagine [cytosol] + H+ [cytosol]

23. arsenite transport via diffusion
   arsenite [extracellular space] ⇌ arsenite [cytosol]
   Genes: 565047.3.peg.1377

24. Arsenate transport via permease
   arsenate [extracellular space] ⇌ arsenate [cytosol]
   Genes: 565047.3.peg.1377

25. L-aspartate reversible transport via proton symport
   L-aspartate(1-) [extracellular space] + H+ [extracellular space] ⇌ L-aspartate(1-) [cytosol] + H+ [cytosol]

26. Biotin transport via ABC system
   ATP [cytosol] + Biotin [extracellular space] + H2O [cytosol] → ADP [cytosol] + Biotin [cytosol] + H+ [cytosol] + phosphate [cytosol]
   Genes: 565047.3.peg.622

27. Butyrate transport via proton symport
   butyrate [extracellular space] + H+ [extracellular space] → butyrate [cytosol] + H+ [cytosol]

28. Calcium transport via proton antiport, irreversible
   calcium(2+) [extracellular space] + H+ [cytosol] → calcium(2+) [cytosol] + H+ [extracellular space]

29. Cob(1)alamin transport via ABC system, EC 3.6.3.33
   ATP [cytosol] + Cob(I)alamin [extracellular space] + H2O [cytosol] → ADP [cytosol] + Cob(I)alamin [cytosol] + H+ [cytosol] + phosphate [cytosol]
   Genes: 565047.3.peg.1091

30. Cob(II)alamin transport via ABC system
   ATP [cytosol] + Cob(II)alamin [extracellular space] + H2O [cytosol] → ADP [cytosol] + Cob(II)alamin [cytosol] + H+ [cytosol] + phosphate [cytosol]
   Genes: 565047.3.peg.1091

31. cadmium transport out via ABC system, EC 3.6.3.3, 3.6.3.46
   ATP [cytosol] + Cadmium [cytosol] + H2O [cytosol] → ADP [cytosol] + Cadmium [extracellular space] + H+ [cytosol] + phosphate [cytosol]
   Genes: 565047.3.peg.661 or 565047.3.peg.1936

32. cadmium transport out via antiport, reversible
   Cadmium [cytosol] + H+ [extracellular space] + potassium [extracellular space] ⇌ Cadmium [extracellular space] + H+ [cytosol] + potassium [cytosol]
   Genes: 565047.3.peg.2609

33. potassium transport via uniport reversible (facilitated diffusion)
   potassium [extracellular space] ⇌ potassium [cytosol]
   Genes: 565047.3.peg.1040

34. potassium proton antiporter irreversible
   H+ [extracellular space] + potassium [cytosol] → H+ [cytosol] + potassium [extracellular space]
   Genes: 565047.3.peg.1020 or 565047.3.peg.1051

35. H+/K+ Gastric/Non-Gastric P-ATPase And ABC ATPase, EC 3.6.3.10, 3.6.3.12
   ATP [cytosol] + H2O [cytosol] + potassium [extracellular space] → ADP [cytosol] + H+ [extracellular space] + potassium [cytosol] + phosphate [cytosol]
   Genes: 565047.3.peg.2781 or 565047.3.peg.2779 or 565047.3.peg.2780

36. Zinc transport out via antiport
   H+ [extracellular space] + potassium [extracellular space] + Zinc [cytosol] ⇌ H+ [cytosol] + potassium [cytosol] + Zinc [extracellular space]
   Genes: 565047.3.peg.2609

37. zinc transport via ABC system, EC 3.6.3.5
   ATP [cytosol] + H2O [cytosol] + Zinc [extracellular space] → ADP [cytosol] + H+ [cytosol] + phosphate [cytosol] + Zinc [cytosol]
   Genes: (565047.3.peg.1525 or 565047.3.peg.175) and (565047.3.peg.174 or 565047.3.peg.1750) and (565047.3.peg.1524 or 565047.3.peg.176)

38. cellobiose transport via PEPPyr PTS
   cellobiose [extracellular space] + Phosphoenolpyruvate [cytosol] → 6-Phospho-beta-D-glucosyl-(1,4)-D-glucose [cytosol] + pyruvate [cytosol]
   Genes: (565047.3.peg.326 or 565047.3.peg.393 or 565047.3.peg.2782 or 565047.3.peg.1800 or 565047.3.peg.941 or 565047.3.peg.2868 or 565047.3.peg.1110) or ((565047.3.peg.2869 or 565047.3.peg.942 or 565047.3.peg.34 or 565047.3.peg.2808 or 565047.3.peg.2890 or 565047.3.peg.2783 or 565047.3.peg.325 or 565047.3.peg.392 or 565047.3.peg.927) and (565047.3.peg.1799 or 565047.3.peg.328 or 565047.3.peg.2871 or 565047.3.peg.2887 or 565047.3.peg.943 or 565047.3.peg.2784 or 565047.3.peg.324))

39. L-cysteinylglycine transport via ABC system
   ATP [cytosol] + L-cysteinylglycine [extracellular space] + H2O [cytosol] → ADP [cytosol] + L-cysteinylglycine [cytosol] + H+ [cytosol] + phosphate [cytosol]
   Genes: 565047.3.peg.2285 or (565047.3.peg.2288 or 565047.3.peg.2120 or 565047.3.peg.160 or 565047.3.peg.173 or 565047.3.peg.2602) or 565047.3.peg.2284 or (565047.3.peg.2286 or 565047.3.peg.162 or 565047.3.peg.293)

40. choline transport via ABC system
   ATP [cytosol] + Choline [extracellular space] + H2O [cytosol] → ADP [cytosol] + Choline [cytosol] + H+ [cytosol] + phosphate [cytosol]
   Genes: 565047.3.peg.1506 and (565047.3.peg.1507 or 565047.3.peg.1500) and 565047.3.peg.1504 and 565047.3.peg.1505

41. Choline ABC transport
   ATP [cytosol] + Choline sulfate [extracellular space] + H2O [cytosol] → ADP [cytosol] + Choline sulfate [cytosol] + H+ [cytosol] + phosphate [cytosol]
   Genes: 565047.3.peg.1506 and (565047.3.peg.1507 or 565047.3.peg.1500) and 565047.3.peg.1504 and 565047.3.peg.1505

42. CO2 Transporter via Diffusion
   CO2 [extracellular space] ⇌ CO2 [cytosol]

43. cobalt transport in/out via permease (no H+)
   Co2+ [cytosol] ⇌ Co2+ [extracellular space]
   Genes: 565047.3.peg.581 or 565047.3.peg.668 or 565047.3.peg.1081

44. L-carnitine transport via ABC system
   ATP [cytosol] + L-Carnitine [extracellular space] + H2O [cytosol] → ADP [cytosol] + L-Carnitine [cytosol] + H+ [cytosol] + phosphate [cytosol]
   Genes: 565047.3.peg.1506 and (565047.3.peg.1507 or 565047.3.peg.1500) and 565047.3.peg.1504 and 565047.3.peg.1505

45. cytosine transport in via proton symport
   cytosine [extracellular space] + H+ [extracellular space] → cytosine [cytosol] + H+ [cytosol]
   Genes: 565047.3.peg.482

46. Crotono-betaine ABC transport
   ATP [cytosol] + crotonobetaine [extracellular space] + H2O [cytosol] → ADP [cytosol] + crotonobetaine [cytosol] + H+ [cytosol] + phosphate [cytosol]
   Genes: (565047.3.peg.1044 or 565047.3.peg.1501) and 565047.3.peg.1042 and (565047.3.peg.1043 or 565047.3.peg.1501)

47. L-cysteine reversible transport via proton symport
   L-cysteine [extracellular space] + H+ [extracellular space] ⇌ L-cysteine [cytosol] + H+ [cytosol]

48. D-Alanine Transport via Proton Symport
   D-alanine [extracellular space] + H+ [extracellular space] ⇌ D-alanine [cytosol] + H+ [cytosol]
   Genes: (565047.3.peg.803) or 565047.3.peg.803

49. Fatty acid (dodecanoate) transport via facilitated irreversible diffusion
   laurate [extracellular space] ⇌ laurate [cytosol]

50. Dextrin uptake via ABC transporter
   ATP [cytosol] + Dextrin [extracellular space] + H2O [cytosol] → ADP [cytosol] + Dextrin [cytosol] + H+ [cytosol] + phosphate [cytosol]

51. d_Serine transport via proton symport
   H+ [extracellular space] + D-serine [extracellular space] ⇌ H+ [cytosol] + D-serine [cytosol]
   Genes: 565047.3.peg.803

52. Ethanolamine transport in via proton symport
   etha [extracellular space] + H+ [extracellular space] → Ethanolamine [cytosol] + H+ [cytosol]
   Genes: 565047.3.peg.1183

53. Ethanol Reversible Transport
   ethanol [extracellular space] ⇌ ethanol [cytosol]

54. iron (II) transport via ABC system
   ATP [cytosol] + Fe2+ [extracellular space] + H2O [cytosol] → ADP [cytosol] + Fe2+ [cytosol] + H+ [cytosol] + phosphate [cytosol]
   Genes: 565047.3.peg.2195

55. iron (III) transport via ABC system, EC 3.6.3.30
   ATP [cytosol] + Fe3+ [extracellular space] + H2O [cytosol] → ADP [cytosol] + Fe3+ [cytosol] + H+ [cytosol] + phosphate [cytosol]

56. Folate transport via proton simport
   Folate [extracellular space] + H+ [extracellular space] ⇌ Folate [cytosol] + H+ [cytosol]

57. formate transport in via proton symport
   Formate [extracellular space] + H+ [extracellular space] ⇌ Formate [cytosol] + H+ [cytosol]

58. D-fructose transport via PEP:Pyr PTS
   D-Fructose [extracellular space] + Phosphoenolpyruvate [cytosol] → D-Fructose 1-phosphate [cytosol] + pyruvate [cytosol]
   Genes: 565047.3.peg.1030 and 565047.3.peg.2363 and (565047.3.peg.2363 or 565047.3.peg.2227 or 565047.3.peg.2832 or 565047.3.peg.444) and (565047.3.peg.2363 or 565047.3.peg.380 or 565047.3.peg.2228 or 565047.3.peg.443)

59. Galactitol transport via PEP:Pyr PTS
   galactitol [extracellular space] + Phosphoenolpyruvate [cytosol] → Galactitol 1-phosphate [cytosol] + pyruvate [cytosol]
   Genes: (565047.3.peg.522 or 565047.3.peg.2184 or 565047.3.peg.2766) and 565047.3.peg.1030 and (565047.3.peg.2185 or 565047.3.peg.2767 or 565047.3.peg.521) and (565047.3.peg.2768 or 565047.3.peg.517 or 565047.3.peg.2186)

60. D-glucosamine transport via PEP:Pyr PTS
   D-Glucosamine [extracellular space] + Phosphoenolpyruvate [cytosol] → D-Glucosamine 6-phosphate [cytosol] + pyruvate [cytosol]
   Genes: 565047.3.peg.1030

61. gbbtn[c] ABC transport
   ATP [cytosol] + gamma-butyrobetaine [extracellular space] + H2O [cytosol] → ADP [cytosol] + gamma-butyrobetaine [cytosol] + H+ [cytosol] + phosphate [cytosol]
   Genes: (565047.3.peg.1044 or 565047.3.peg.1501) and 565047.3.peg.1042 and (565047.3.peg.1043 or 565047.3.peg.1501)

62. Glycoaldehydye reversible transport
   glycolaldehyde [extracellular space] ⇌ glycolaldehyde [cytosol]

63. D-glucose transport via ABC system, EC 3.6.3.17
   ATP [cytosol] + D-glucose [extracellular space] + H2O [cytosol] → ADP [cytosol] + D-glucose [cytosol] + H+ [cytosol] + phosphate [cytosol]
   Genes: 565047.3.peg.303 or (565047.3.peg.2085 and (565047.3.peg.2084 or 565047.3.peg.880) and (565047.3.peg.881 or 565047.3.peg.2086))

64. D-glucose transport via PEP:Pyr PTS
   D-glucose [extracellular space] + Phosphoenolpyruvate [cytosol] → D-Glucose 6-phosphate [cytosol] + pyruvate [cytosol]
   Genes: (565047.3.peg.1030 and 565047.3.peg.1045) or (565047.3.peg.1045)

65. L-glutamine reversible transport via proton symport
   L-glutamine [extracellular space] + H+ [extracellular space] ⇌ L-glutamine [cytosol] + H+ [cytosol]

66. 4-aminobutyrate/glutamate antiport
   4-Aminobutanoate [cytosol] + L-glutamate(1-) [extracellular space] ⇌ 4-Aminobutanoate [extracellular space] + L-glutamate(1-) [cytosol]
   Genes: 565047.3.peg.2393

67. Glycyl-L-asparagine transport via ABC system
   ATP [cytosol] + Glycyl-L-asparagine [extracellular space] + H2O [cytosol] → ADP [cytosol] + Glycyl-L-asparagine [cytosol] + H+ [cytosol] + phosphate [cytosol]
   Genes: 565047.3.peg.2285 or (565047.3.peg.2288 or 565047.3.peg.2120 or 565047.3.peg.160 or 565047.3.peg.173 or 565047.3.peg.2602) or 565047.3.peg.2284 or (565047.3.peg.2286 or 565047.3.peg.162 or 565047.3.peg.293)

68. Glycyl-L-aspartate transport via ABC system
   ATP [cytosol] + Glycyl-L-aspartate [extracellular space] + H2O [cytosol] → ADP [cytosol] + Glycyl-L-aspartate [cytosol] + H+ [cytosol] + phosphate [cytosol]
   Genes: 565047.3.peg.2285 or (565047.3.peg.2288 or 565047.3.peg.2120 or 565047.3.peg.160 or 565047.3.peg.173 or 565047.3.peg.2602) or 565047.3.peg.2284 or (565047.3.peg.2286 or 565047.3.peg.162 or 565047.3.peg.293)

69. Glycine betaine transport via ABC system
   ATP [cytosol] + glycine betaine [extracellular space] + H2O [cytosol] → ADP [cytosol] + glycine betaine [cytosol] + H+ [cytosol] + phosphate [cytosol]
   Genes: ((565047.3.peg.1044 or 565047.3.peg.1501) and 565047.3.peg.1042 and (565047.3.peg.1043 or 565047.3.peg.1501)) or 565047.3.peg.1042

70. Glycine betaine transport via proton symport, reversible
   glycine betaine [extracellular space] + H+ [extracellular space] ⇌ glycine betaine [cytosol] + H+ [cytosol]
   Genes: 565047.3.peg.2180

71. Gly-Cys ABC transporter
   ATP [cytosol] + Gly-Cys [extracellular space] + H2O [cytosol] → ADP [cytosol] + Gly-Cys [cytosol] + H+ [cytosol] + phosphate [cytosol]
   Genes: 565047.3.peg.2285 or (565047.3.peg.2288 or 565047.3.peg.2120 or 565047.3.peg.160 or 565047.3.peg.173 or 565047.3.peg.2602) or 565047.3.peg.2284 or (565047.3.peg.2286 or 565047.3.peg.162 or 565047.3.peg.293)

72. Glycerol Transport via Channel
   Glycerol [cytosol] ⇌ Glycerol [extracellular space]
   Genes: 565047.3.peg.1617 or 565047.3.peg.1164

73. Glycyl-L-glutamine transport via ABC system
   ATP [cytosol] + Glycyl-L-glutamine [extracellular space] + H2O [cytosol] → ADP [cytosol] + Glycyl-L-glutamine [cytosol] + H+ [cytosol] + phosphate [cytosol]
   Genes: 565047.3.peg.2285 or (565047.3.peg.2288 or 565047.3.peg.2120 or 565047.3.peg.160 or 565047.3.peg.173 or 565047.3.peg.2602) or 565047.3.peg.2284 or (565047.3.peg.2286 or 565047.3.peg.162 or 565047.3.peg.293)

74. Glycyl-L-glutamate transport via ABC system
   ATP [cytosol] + Glycyl-L-glutamate [extracellular space] + H2O [cytosol] → ADP [cytosol] + Glycyl-L-glutamate [cytosol] + H+ [cytosol] + phosphate [cytosol]
   Genes: 565047.3.peg.2285 or (565047.3.peg.2288 or 565047.3.peg.2120 or 565047.3.peg.160 or 565047.3.peg.173 or 565047.3.peg.2602) or 565047.3.peg.2284 or (565047.3.peg.2286 or 565047.3.peg.162 or 565047.3.peg.293)

75. Transport of Glycylleucine by the Apical Pept1 Amino Acid Transporters
   Glycylleucine [extracellular space] + H+ [extracellular space] → Glycylleucine [cytosol] + H+ [cytosol]
   Genes: 565047.3.peg.2285 or (565047.3.peg.2288 or 565047.3.peg.2120 or 565047.3.peg.160 or 565047.3.peg.173 or 565047.3.peg.2602) or 565047.3.peg.2284 or (565047.3.peg.2286 or 565047.3.peg.162 or 565047.3.peg.293)

76. Glycyl-L-methionine transport via ABC system
   ATP [cytosol] + Glycyl-L-methionine [extracellular space] + H2O [cytosol] → ADP [cytosol] + Glycyl-L-methionine [cytosol] + H+ [cytosol] + phosphate [cytosol]
   Genes: 565047.3.peg.2285 or (565047.3.peg.2288 or 565047.3.peg.2120 or 565047.3.peg.160 or 565047.3.peg.173 or 565047.3.peg.2602) or 565047.3.peg.2284 or (565047.3.peg.2286 or 565047.3.peg.162 or 565047.3.peg.293)

77. Glycyl-L-phenylalanine transport via ABC system
   ATP [cytosol] + Glycylphenylalanine [extracellular space] + H2O [cytosol] → ADP [cytosol] + Glycylphenylalanine [cytosol] + H+ [cytosol] + phosphate [cytosol]
   Genes: 565047.3.peg.2285 or (565047.3.peg.2288 or 565047.3.peg.2120 or 565047.3.peg.160 or 565047.3.peg.173 or 565047.3.peg.2602) or 565047.3.peg.2284 or (565047.3.peg.2286 or 565047.3.peg.162 or 565047.3.peg.293)

78. Glycyl-L-proline transport via ABC system
   ATP [cytosol] + Glycylproline [extracellular space] + H2O [cytosol] → ADP [cytosol] + Glycylproline [cytosol] + H+ [cytosol] + phosphate [cytosol]
   Genes: 565047.3.peg.2285 or (565047.3.peg.2288 or 565047.3.peg.2120 or 565047.3.peg.160 or 565047.3.peg.173 or 565047.3.peg.2602) or 565047.3.peg.2284 or (565047.3.peg.2286 or 565047.3.peg.162 or 565047.3.peg.293)

79. Glycyl-L-tyrosine transport via ABC system
   ATP [cytosol] + Glycyl-L-tyrosine [extracellular space] + H2O [cytosol] → ADP [cytosol] + Glycyl-L-tyrosine [cytosol] + H+ [cytosol] + phosphate [cytosol]
   Genes: 565047.3.peg.2285 or (565047.3.peg.2288 or 565047.3.peg.2120 or 565047.3.peg.160 or 565047.3.peg.173 or 565047.3.peg.2602) or 565047.3.peg.2284 or (565047.3.peg.2286 or 565047.3.peg.162 or 565047.3.peg.293)

80. Glycine Reversible Transport via Proton Symport
   Glycine [extracellular space] + H+ [extracellular space] ⇌ Glycine [cytosol] + H+ [cytosol]
   Genes: 565047.3.peg.803

81. H2O Transport via Diffusion
   H2O [extracellular space] ⇌ H2O [cytosol]

82. Fatty Acid Transport via Diffusion
   Hexadecanoate (n-C16:0) [extracellular space] ⇌ Hexadecanoate (n-C16:0) [cytosol]

83. Heme transport via ABC system, EC 3.6.3.41
   ATP [cytosol] + H2O [cytosol] + Protoheme [extracellular space] → ADP [cytosol] + H+ [cytosol] + Protoheme [cytosol] + phosphate [cytosol]

84. Mercury (Hg+2) ABC transporter
   ATP [cytosol] + H2O [cytosol] + Hg2+ [cytosol] → ADP [cytosol] + H+ [cytosol] + Hg2+ [extracellular space] + phosphate [cytosol]
   Genes: 565047.3.peg.661 or 565047.3.peg.1936

85. L-histidine reversible transport via proton symport
   H+ [extracellular space] + L-histidine [extracellular space] ⇌ H+ [cytosol] + L-histidine [cytosol]

86. Hypoxanthine Transport
   Hypoxanthine [extracellular space] ⇌ Hypoxanthine [cytosol]
   Genes: 565047.3.peg.2346

87. L-isoleucine reversible transport via proton symport
   H+ [extracellular space] + L-isoleucine [extracellular space] ⇌ H+ [cytosol] + L-isoleucine [cytosol]

88. Indole-3-acetate transport in via proton symport reversible
   H+ [extracellular space] + indole-3-acetate [extracellular space] ⇌ H+ [cytosol] + indole-3-acetate [cytosol]

89. Isobutyrate transport via proton symport
   H+ [extracellular space] + Isobutyrate, 2-Methylpropanoate [extracellular space] ⇌ H+ [cytosol] + Isobutyrate, 2-Methylpropanoate [cytosol]

90. Isocaproate transport via proton symport
   H+ [extracellular space] + Isocaproate [extracellular space] ⇌ H+ [cytosol] + Isocaproate [cytosol]

91. Isovalerate transport via proton symport
   H+ [extracellular space] + Isovalerate, 3-Methylbutanoate [extracellular space] ⇌ H+ [cytosol] + Isovalerate, 3-Methylbutanoate [cytosol]

92. lactose transport via ABC system (import)
   ATP [cytosol] + H2O [cytosol] + Lactose [extracellular space] → ADP [cytosol] + H+ [cytosol] + Lactose [cytosol] + phosphate [cytosol]

93. L-leucine reversible transport via proton symport
   H+ [extracellular space] + L-leucine [extracellular space] ⇌ H+ [cytosol] + L-leucine [cytosol]

94. L-lysine reversible transport via proton symport
   H+ [extracellular space] + L-lysinium(1+) [extracellular space] ⇌ H+ [cytosol] + L-lysinium(1+) [cytosol]
   Genes: 565047.3.peg.814

95. L-Lactate Reversible Transport via Proton Symport
   H+ [extracellular space] + (S)-lactate [extracellular space] ⇌ H+ [cytosol] + (S)-lactate [cytosol]

96. maltohexaose transport via ABC system
   ATP [cytosol] + H2O [cytosol] + Maltohexaose [extracellular space] → ADP [cytosol] + H+ [cytosol] + Maltohexaose [cytosol] + phosphate [cytosol]
   Genes: (565047.3.peg.2216 or 565047.3.peg.279) or (565047.3.peg.2215 or 565047.3.peg.280) or (565047.3.peg.2214 or 565047.3.peg.281)

97. Maltotriose transport via ABC system, EC 3.6.3
   ATP [cytosol] + H2O [cytosol] + maltotriose [extracellular space] → ADP [cytosol] + H+ [cytosol] + maltotriose [cytosol] + phosphate [cytosol]
   Genes: (565047.3.peg.2215 or 565047.3.peg.280) and (565047.3.peg.2216 or 565047.3.peg.279) and (565047.3.peg.2214 or 565047.3.peg.281)

98. maltose transport via ABC system, EC 3.6.3.19
   ATP [cytosol] + H2O [cytosol] + Maltose [extracellular space] → ADP [cytosol] + H+ [cytosol] + Maltose [cytosol] + phosphate [cytosol]
   Genes: ((565047.3.peg.2215 or 565047.3.peg.280) and (565047.3.peg.2216 or 565047.3.peg.279) and (565047.3.peg.2214 or 565047.3.peg.281)) or 565047.3.peg.303 or (565047.3.peg.2085 and (565047.3.peg.2084 or 565047.3.peg.880) and (565047.3.peg.881 or 565047.3.peg.2086))

99. maltose transport via PEP:Pyr PTS
   Maltose [extracellular space] + Phosphoenolpyruvate [cytosol] → Maltose 6-phosphate [cytosol] + pyruvate [cytosol]
   Genes: 565047.3.peg.1030

100. D-mannose transport via PEP:Pyr PTS
   D-Mannose [extracellular space] + Phosphoenolpyruvate [cytosol] → D-Mannose 6-phosphate [cytosol] + pyruvate [cytosol]
   Genes: (565047.3.peg.132 or 565047.3.peg.2077 or 565047.3.peg.24 or 565047.3.peg.796) or ((565047.3.peg.22 or 565047.3.peg.130 or 565047.3.peg.798 or 565047.3.peg.799 or 565047.3.peg.2079 or 565047.3.peg.2074) and 565047.3.peg.1030 and (565047.3.peg.2078 or 565047.3.peg.23 or 565047.3.peg.131 or 565047.3.peg.797) and (565047.3.peg.22 or 565047.3.peg.130 or 565047.3.peg.799 or 565047.3.peg.2074))

101. L-methionyl-L-alanine transport via ABC system
   ATP [cytosol] + H2O [cytosol] + L-methionyl-L-alanine [extracellular space] → ADP [cytosol] + H+ [cytosol] + L-methionyl-L-alanine [cytosol] + phosphate [cytosol]
   Genes: 565047.3.peg.2285 or (565047.3.peg.2288 or 565047.3.peg.2120 or 565047.3.peg.160 or 565047.3.peg.173 or 565047.3.peg.2602) or 565047.3.peg.2284 or (565047.3.peg.2286 or 565047.3.peg.162 or 565047.3.peg.293)

102. D-methionine transport via ABC system
   ATP [cytosol] + H2O [cytosol] + D-Methionine [extracellular space] → ADP [cytosol] + H+ [cytosol] + D-Methionine [cytosol] + phosphate [cytosol]
   Genes: (565047.3.peg.2448 or 565047.3.peg.313) and (565047.3.peg.2449 or 565047.3.peg.311)

103. L-methionine S-oxide transport via ABC system
   ATP [cytosol] + H2O [cytosol] + L-Methionine Sulfoxide [extracellular space] → ADP [cytosol] + H+ [cytosol] + L-Methionine Sulfoxide [cytosol] + phosphate [cytosol]
   Genes: (565047.3.peg.2448 or 565047.3.peg.313) and (565047.3.peg.2449 or 565047.3.peg.311)

104. L-methionine-S-oxide reductase, reversible
   L-Methionine Sulfoxide + Reduced thioredoxin ⇌ H2O + L-methionine + Oxidized thioredoxin  (cytosol)
   Genes: 565047.3.peg.1943

105. L-methionine R-oxide transport via ABC system
   ATP [cytosol] + H2O [cytosol] + L-methionine-R-sulfoxide [extracellular space] → ADP [cytosol] + H+ [cytosol] + L-methionine-R-sulfoxide [cytosol] + phosphate [cytosol]
   Genes: (565047.3.peg.2448 or 565047.3.peg.313) and (565047.3.peg.2449 or 565047.3.peg.311)

106. L-methionine transport via ABC system
   ATP [cytosol] + H2O [cytosol] + L-methionine [extracellular space] → ADP [cytosol] + H+ [cytosol] + L-methionine [cytosol] + phosphate [cytosol]
   Genes: (565047.3.peg.2448 or 565047.3.peg.313) and (565047.3.peg.2449 or 565047.3.peg.311)

107. mannitol transport via PEP:Pyr PTS
   D-Mannitol [extracellular space] + Phosphoenolpyruvate [cytosol] → D-Mannitol 1-phosphate [cytosol] + pyruvate [cytosol]
   Genes: 565047.3.peg.2901 and 565047.3.peg.1030 and 565047.3.peg.2903 and 565047.3.peg.2903

108. manganese transport via ABC system, EC 3.6.3.35
   ATP [cytosol] + H2O [cytosol] + Mn2+ [extracellular space] → ADP [cytosol] + H+ [cytosol] + Mn2+ [cytosol] + phosphate [cytosol]
   Genes: 565047.3.peg.1932 and 565047.3.peg.1930 and 565047.3.peg.1931

109. manganese transport in via proton symport
   H+ [extracellular space] + Mn2+ [extracellular space] → H+ [cytosol] + Mn2+ [cytosol]
   Genes: 565047.3.peg.1503

110. Nicotinic acid transport by proton symport reversible
   H+ [cytosol] + Nicotinate [cytosol] ⇌ H+ [extracellular space] + Nicotinate [extracellular space]

111. Sodium Proton Antiporter (H:Na Is 1:1)
   H+ [extracellular space] + Sodium [cytosol] ⇌ H+ [cytosol] + Sodium [extracellular space]
   Genes: ((565047.3.peg.818 or 565047.3.peg.2381)) or (565047.3.peg.818 or 565047.3.peg.2381)

112. Transport of Ammonium ion
   Ammonium [extracellular space] ⇌ Ammonium [cytosol]
   Genes: 565047.3.peg.1594

113. nitrite transport in via proton symport, reversible
   H+ [extracellular space] + Nitrite [extracellular space] ⇌ H+ [cytosol] + Nitrite [cytosol]
   Genes: 565047.3.peg.616

114. O2 Transport (Diffusion)
   O2 [extracellular space] ⇌ O2 [cytosol]

115. Fatty Acid Transport via Diffusion
   octadecanoate (n-C18:0) [extracellular space] ⇌ octadecanoate (n-C18:0) [cytosol]

116. Lead (Pb+2) ABC transporter
   ATP [cytosol] + H2O [cytosol] + Lead [cytosol] → ADP [cytosol] + H+ [cytosol] + Lead [extracellular space] + phosphate [cytosol]
   Genes: 565047.3.peg.661 or 565047.3.peg.1936

117. L-phenylalanine reversible transport via proton symport
   H+ [extracellular space] + L-phenylalanine [extracellular space] ⇌ H+ [cytosol] + L-phenylalanine [cytosol]

118. phosphate transport via ABC system, EC 3.6.3.27
   ATP [cytosol] + H2O [cytosol] + phosphate [extracellular space] → ADP [cytosol] + H+ [cytosol] + 2 phosphate [cytosol]
   Genes: (565047.3.peg.2529 or 565047.3.peg.2528) and 565047.3.peg.2531 and 565047.3.peg.2530 and 565047.3.peg.2532

119. Transport of Orthophosphate
   H+ [extracellular space] + phosphate [extracellular space] ⇌ H+ [cytosol] + phosphate [cytosol]
   Genes: 565047.3.peg.425 or 565047.3.peg.2341

120. PIt7ir
   3 Sodium [extracellular space] + phosphate [extracellular space] → 3 Sodium [cytosol] + phosphate [cytosol]
   Genes: 565047.3.peg.847

121. Diphosphate export via proton symport
   H+ [cytosol] + Diphosphate [cytosol] → H+ [extracellular space] + Diphosphate [extracellular space]
   Genes: 565047.3.peg.425 or 565047.3.peg.2341

122. L-Proline Reversible Transport via Proton Symport
   H+ [extracellular space] + L-proline [extracellular space] ⇌ H+ [cytosol] + L-proline [cytosol]

123. Putrescine-ABC transport, EC 3.6.3.31
   ATP [cytosol] + H2O [cytosol] + Putrescine [extracellular space] → ADP [cytosol] + H+ [cytosol] + phosphate [cytosol] + Putrescine [cytosol]
   Genes: 565047.3.peg.822 and 565047.3.peg.824 and 565047.3.peg.823 and 565047.3.peg.825

124. Ubiquinone-8 uptake via ABC transporter
   ATP [cytosol] + H2O [cytosol] + Ubiquinone-8 [extracellular space] → ADP [cytosol] + H+ [cytosol] + phosphate [cytosol] + Ubiquinone-8 [cytosol]

125. riboflavin transport in via proton symport reversible
   H+ [extracellular space] + Riboflavin [extracellular space] ⇌ H+ [cytosol] + Riboflavin [cytosol]
   Genes: 565047.3.peg.2028

126. L-rhamnose transport via proton symport
   H+ [extracellular space] + L-Rhamnose [extracellular space] ⇌ H+ [cytosol] + L-Rhamnose [cytosol]

127. salicin transport via PEP:Pyr PTS
   Phosphoenolpyruvate [cytosol] + Salicin [extracellular space] → pyruvate [cytosol] + Salicin 6-phosphate [cytosol]
   Genes: (565047.3.peg.1799 or 565047.3.peg.2784 or 565047.3.peg.27) and 565047.3.peg.1030 and 565047.3.peg.27 and 565047.3.peg.27

128. D sorbitol transport via PEPPyr PTS
   Phosphoenolpyruvate [cytosol] + D-glucitol [extracellular space] → pyruvate [cytosol] + D-Sorbitol 6-phosphate [cytosol]
   Genes: 565047.3.peg.1030 and 565047.3.peg.564 and 565047.3.peg.565 and 565047.3.peg.566

129. L-serine reversible transport via proton symport
   H+ [extracellular space] + L-serine [extracellular space] ⇌ H+ [cytosol] + L-serine [cytosol]
   Genes: 565047.3.peg.803

130. sulfate transport in via proton symport
   H+ [extracellular space] + sulfate [extracellular space] ⇌ H+ [cytosol] + sulfate [cytosol]
   Genes: 565047.3.peg.546 or 565047.3.peg.920

131. spermidine transport via ABC system, EC 3.6.3.31
   ATP [cytosol] + H2O [cytosol] + Spermidine [extracellular space] → ADP [cytosol] + H+ [cytosol] + phosphate [cytosol] + Spermidine [cytosol]
   Genes: 565047.3.peg.822 and 565047.3.peg.824 and 565047.3.peg.823 and 565047.3.peg.825

132. succinate transport via proton symport
   H+ [extracellular space] + Succinate [extracellular space] ⇌ H+ [cytosol] + Succinate [cytosol]

133. sucrose transport via PEP:Pyr PTS
   Phosphoenolpyruvate [cytosol] + Sucrose [extracellular space] → pyruvate [cytosol] + Sucrose 6-phosphate [cytosol]
   Genes: 565047.3.peg.1030

134. Thiamine Transport in via Proton Antiport
   H+ [cytosol] + Thiamin [extracellular space] ⇌ H+ [extracellular space] + Thiamin [cytosol]
   Genes: 565047.3.peg.482

135. L-threonine reversible transport via proton symport
   H+ [extracellular space] + L-threonine [extracellular space] ⇌ H+ [cytosol] + L-threonine [cytosol]

136. trehalose transport via PEP:Pyr PTS, EC 2.7.1.69
   Phosphoenolpyruvate [cytosol] + Trehalose [extracellular space] → pyruvate [cytosol] + alpha,alpha-Trehalose 6-phosphate [cytosol]
   Genes: 565047.3.peg.1329 and 565047.3.peg.1030 and 565047.3.peg.1329

137. Tetradecanoate (Transport)
   tetradecanoate (n-C14:0) [extracellular space] ⇌ tetradecanoate (n-C14:0) [cytosol]

138. L-tyrosine reversible transport via proton symport
   H+ [extracellular space] + L-tyrosine [extracellular space] ⇌ H+ [cytosol] + L-tyrosine [cytosol]

139. uracil transport in via proton symport
   H+ [extracellular space] + uracil [extracellular space] → H+ [cytosol] + uracil [cytosol]
   Genes: 565047.3.peg.1921 or 565047.3.peg.482

140. Urea Transport via Facilitate Diffusion
   Urea [extracellular space] ⇌ Urea [cytosol]

141. L-valine reversible transport via proton symport
   H+ [extracellular space] + L-valine [extracellular space] ⇌ H+ [cytosol] + L-valine [cytosol]

142. xanthine transport in via proton symport
   H+ [extracellular space] + Xanthine [extracellular space] → H+ [cytosol] + Xanthine [cytosol]
   Genes: 565047.3.peg.1966

143. Major Facilitator(MFS) TCDB:2.A.1.14.6
   Chloride [extracellular space] ⇌ Chloride [cytosol]

144. Copper transport via ABC system, EC 3.6.3.4
   ATP [cytosol] + Cu2+ [extracellular space] + H2O [cytosol] → ADP [cytosol] + Cu2+ [cytosol] + H+ [cytosol] + phosphate [cytosol]
   Genes: 565047.3.peg.661 or 565047.3.peg.1936

145. Copper export via ATPase, EC 3.6.3, 3.6.3.4
   ATP [cytosol] + Cu2+ [cytosol] + H2O [cytosol] → ADP [cytosol] + Cu2+ [extracellular space] + H+ [cytosol] + phosphate [cytosol]
   Genes: 565047.3.peg.661 or 565047.3.peg.1936

146. magnesium transport via ABC system, EC 3.6.3.2
   ATP [cytosol] + H2O [cytosol] + magnesium [extracellular space] → ADP [cytosol] + H+ [cytosol] + magnesium [cytosol] + phosphate [cytosol]

147. magnesium transport in/out via permease (no H+)
   magnesium [cytosol] ⇌ magnesium [extracellular space]
   Genes: 565047.3.peg.581 or 565047.3.peg.668 or 565047.3.peg.1081